Aminoacyl-tRNA biosynthesis - Actinomyces sp. HMT897
KEGG pathway acth00970
Organism: Actinomyces sp. HMT897 (Prokaryotes > Bacteria > Actinomycetota > Actinomyces)
Derived from the reference map by orthology, which does not show that the pathway is active here.
Only part of this genome's gene assignments is listed here.
Class: Genetic Information Processing > Translation

Reactions:
- L-Tyrosine => L-Tyrosyl-tRNA(Tyr). ATP + L-Tyrosine + tRNA(Tyr) <=> AMP + Diphosphate + L-Tyrosyl-tRNA(Tyr) (R02918, EC 6.1.1.1). Catalysed by tyrosyl-tRNA synthetase: JJJ15_12575.
- L-Alanine => L-Alanyl-tRNA. ATP + L-Alanine + tRNA(Ala) <=> AMP + Diphosphate + L-Alanyl-tRNA (R03038, EC 6.1.1.7). Catalysed by alanyl-tRNA synthetase: alaS (JJJ15_01025).
- L-Arginine => L-Arginyl-tRNA(Arg). ATP + L-Arginine + tRNA(Arg) <=> AMP + Diphosphate + L-Arginyl-tRNA(Arg) (R03646, EC 6.1.1.19). Catalysed by arginyl-tRNA synthetase: JJJ15_11305.
- L-Asparaginyl-tRNA(Asn) => L-Aspartyl-tRNA(Asn). L-Asparaginyl-tRNA(Asn) + L-Glutamate + Orthophosphate + ADP <=> L-Aspartyl-tRNA(Asn) + L-Glutamine + ATP + H2O (R04212, EC 6.3.5.6). Catalysed by aspartyl-tRNA(Asn)/glutamyl-tRNA(Gln) amidotransferase subunit A: gatA (JJJ15_10905); aspartyl-tRNA(Asn)/glutamyl-tRNA(Gln) amidotransferase subunit B: gatB (JJJ15_10910); aspartyl-tRNA(Asn)/glutamyl-tRNA(Gln) amidotransferase subunit C: gatC (JJJ15_10900).
- L-Cysteine => L-Cysteinyl-tRNA(Cys). ATP + L-Cysteine + tRNA(Cys) <=> AMP + Diphosphate + L-Cysteinyl-tRNA(Cys) (R03650, EC 6.1.1.16). Catalysed by cysteinyl-tRNA synthetase: JJJ15_05780.
- Glutaminyl-tRNA => L-Glutamyl-tRNA(Gln). Glutaminyl-tRNA + L-Glutamate + Orthophosphate + ADP <=> L-Glutamyl-tRNA(Gln) + L-Glutamine + ATP + H2O (R03905, EC 6.3.5.7). Catalysed by aspartyl-tRNA(Asn)/glutamyl-tRNA(Gln) amidotransferase subunit A: gatA; aspartyl-tRNA(Asn)/glutamyl-tRNA(Gln) amidotransferase subunit B: gatB; aspartyl-tRNA(Asn)/glutamyl-tRNA(Gln) amidotransferase subunit C: gatC.
- Glycine => Glycyl-tRNA(Gly). ATP + Glycine + tRNA(Gly) <=> AMP + Diphosphate + Glycyl-tRNA(Gly) (R03654, EC 6.1.1.14). Catalysed by glycyl-tRNA synthetase: JJJ15_00205.
- L-Histidine => L-Histidyl-tRNA(His). ATP + L-Histidine + tRNA(His) <=> AMP + Diphosphate + L-Histidyl-tRNA(His) (R03655, EC 6.1.1.21). Catalysed by histidyl-tRNA synthetase: JJJ15_01105.
- L-Isoleucine => L-Isoleucyl-tRNA(Ile). ATP + L-Isoleucine + tRNA(Ile) <=> AMP + Diphosphate + L-Isoleucyl-tRNA(Ile) (R03656, EC 6.1.1.5). Catalysed by isoleucyl-tRNA synthetase: JJJ15_10110.
- L-Leucine => L-Leucyl-tRNA. ATP + L-Leucine + tRNA(Leu) <=> AMP + Diphosphate + L-Leucyl-tRNA (R03657, EC 6.1.1.4). Catalysed by leucyl-tRNA synthetase: JJJ15_01740.
- L-Lysine => L-Lysyl-tRNA. ATP + L-Lysine + tRNA(Lys) <=> AMP + Diphosphate + L-Lysyl-tRNA (R03658, EC 6.1.1.6). Catalysed by lysyl-tRNA synthetase, class II: lysX (JJJ15_02495).
- L-Methionine => L-Methionyl-tRNA. ATP + L-Methionine + tRNA(Met) <=> AMP + Diphosphate + L-Methionyl-tRNA (R03659, EC 6.1.1.10). Catalysed by methionyl-tRNA synthetase: JJJ15_05875.
- L-Methionyl-tRNA + 10-Formyltetrahydrofolate <=> Tetrahydrofolate + N-Formylmethionyl-tRNA (R03940, EC 2.1.2.9). Catalysed by methionyl-tRNA formyltransferase: JJJ15_00895.
- L-Phenylalanine => L-Phenylalanyl-tRNA(Phe). ATP + L-Phenylalanine + tRNA(Phe) <=> AMP + Diphosphate + L-Phenylalanyl-tRNA(Phe) (R03660, EC 6.1.1.20). Catalysed by phenylalanyl-tRNA synthetase alpha chain: pheS (JJJ15_12490); phenylalanyl-tRNA synthetase beta chain: JJJ15_12495.
- L-Proline => L-Prolyl-tRNA(Pro). ATP + L-Proline + tRNA(Pro) <=> AMP + Diphosphate + L-Prolyl-tRNA(Pro) (R03661, EC 6.1.1.15). Catalysed by prolyl-tRNA synthetase: JJJ15_11810.
- L-Serine => L-Seryl-tRNA(Ser). ATP + L-Serine + tRNA(Ser) <=> AMP + Diphosphate + L-Seryl-tRNA(Ser) (R03662, EC 6.1.1.11). Catalysed by seryl-tRNA synthetase: serS (JJJ15_06250).
- L-Threonine => L-Threonyl-tRNA(Thr). ATP + L-Threonine + tRNA(Thr) <=> AMP + Diphosphate + L-Threonyl-tRNA(Thr) (R03663, EC 6.1.1.3). Catalysed by threonyl-tRNA synthetase: JJJ15_01605.
- L-Tryptophan => L-Tryptophanyl-tRNA(Trp). ATP + L-Tryptophan + tRNA(Trp) <=> AMP + Diphosphate + L-Tryptophanyl-tRNA(Trp) (R03664, EC 6.1.1.2). Catalysed by tryptophanyl-tRNA synthetase: trpS (JJJ15_10025).
- L-Valine => L-Valyl-tRNA(Val). ATP + L-Valine + tRNA(Val) <=> AMP + Diphosphate + L-Valyl-tRNA(Val) (R03665, EC 6.1.1.9). Catalysed by valyl-tRNA synthetase: valS (JJJ15_10830).
- L-Aspartate => L-Aspartyl-tRNA(Asp). tRNA(Asp) + L-Aspartate + ATP <=> L-Aspartyl-tRNA(Asp) + Diphosphate + AMP (R05577, EC 6.1.1.12). Catalysed by aspartyl-tRNA synthetase: aspS (JJJ15_01070).
- L-Glutamate => L-Glutamyl-tRNA(Glu). tRNA(Glu) + L-Glutamate + ATP <=> L-Glutamyl-tRNA(Glu) + Diphosphate + AMP (R05578, EC 6.1.1.17). Catalysed by glutamyl-tRNA synthetase: JJJ15_02530.
- L-Serine => L-Seryl-tRNA(Sec). ATP + L-Serine + tRNA(Sec) <=> AMP + Diphosphate + L-Seryl-tRNA(Sec) (R08218, EC 6.1.1.11). Catalysed by seryl-tRNA synthetase: serS.

Other genes on the map:
- JJJ15_01800: tRNA-Asn [K14220]
